Transport in an organism or community that the file does not name
Subsystem of 1496.5993.PATRIC.KEGGprot.bhi (csbl/cdifficile_diet_interactions), a genome-scale metabolic model of an organism or community that the file does not name. It holds 40 reactions.
The model file names no subsystems; reactions are grouped by the subsystem or pathway that their identifiers have in BiGG, VMH, KEGG or MetaCyc, so a group may be only a fragment of its pathway.

1. tryptophan uptake (rxn05222_c)
   L-Tryptophan [extracellular] ⇌ L-Tryptophan [cytosol]

2. Trans-Rxnbwi-115362.Ce.Maizeexp.Val_Val (rxn05245_c)
   L-Valine [extracellular] ⇌ L-Valine [cytosol]

3. Trithionate Reductase (rxn30532_c)
   Trithionate [extracellular] + Ubiquinol-8 [extracellular] ⇌ Sulfite [cytosol] + H2S2O3 [cytosol] + Ubiquinone-8 [cytosol]

4. sulfate transport exchange via proton symport (rxn10604_c)
   H+ [extracellular] + Sulfite [extracellular] ⇌ H+ [cytosol] + Sulfite [cytosol]

5. calcium (Ca+2) transport via diffusion (extracellular to periplasm) (rxn08186_c)
   Ca2+ [extracellular] ⇌ Ca2+ [cytosol]

6. manganese transport in via permease (no H+) (rxn08947_c)
   Mn2+ [extracellular] ⇌ Mn2+ [cytosol]

7. Hypoxanthine transport via diffusion (extracellular to periplasm) (rxn08737_c)
   HYXN [extracellular] ⇌ HYXN [cytosol]

8. Cotransport of L-leucine and H+ (rxn46214_c)
   2 L-Leucine [extracellular] + 2 H+ [extracellular] ⇌ 2 L-Leucine [cytosol] + 2 H+ [cytosol]

9. L-arginine transport via diffusion (extracellular to periplasm) (rxn08155_c)
   L-Arginine [extracellular] ⇌ L-Arginine [cytosol]

10. sodium independent glutamine/arginine exchange (rxn27379_c)
   L-Arginine [extracellular] + L-Glutamine [extracellular] ⇌ L-Arginine [cytosol] + L-Glutamine [cytosol]

11. Cotransport of L-histidine and H+ (rxn44825_c)
   2 H+ [extracellular] + 2 L-Histidine [extracellular] ⇌ 2 H+ [cytosol] + 2 L-Histidine [cytosol]

12. cytosine transport via diffusion (extracellular to periplasm) (rxn08267_c)
   Cytosine [extracellular] ⇌ Cytosine [cytosol]

13. Riboflavin permease (rxn05224_c)
   Riboflavin [extracellular] ⇌ Riboflavin [cytosol]

14. nitrite Reductase (Ubiquinole-8, periplasm) (rxn09018_c)
   H+ [extracellular] + Nitrite [extracellular] + 3 Ubiquinol-8 [extracellular] → 2 H2O [cytosol] + NH3 [cytosol] + 3 Ubiquinone-8 [cytosol]

15. RXN0-5267.cp (rxn26298_c)
   4 H+ [extracellular] ⇌ 4 H+ [cytosol]

16. Cotransport of L-phenylalanine and H+ (rxn40745_c)
   2 L-Phenylalanine [extracellular] + 2 H+ [extracellular] ⇌ 2 L-Phenylalanine [cytosol] + 2 H+ [cytosol]

17. Vitamin B6 Transport (Plasma Membrane) (rxn13097_c)
   Pyridoxol [extracellular] ⇌ Pyridoxol [cytosol]

18. L-lysine transport via diffusion (extracellular to periplasm) (rxn08856_c)
   L-Lysine [extracellular] ⇌ L-Lysine [cytosol]

19. cobalt (Co+2) transport via diffusion (extracellular to periplasm) (rxn08241_c)
   Co2+ [extracellular] ⇌ Co2+ [cytosol]

20. - (rxn32502_c)
   L-Proline [extracellular] + L-Glutamate [extracellular] ⇌ L-Glutamate [cytosol] + L-Proline [cytosol]

21. Aspartate-glutamate transporter (rxn13231_c)
   L-Glutamate [extracellular] + L-Aspartate [extracellular] ⇌ L-Glutamate [cytosol] + L-Aspartate [cytosol]

22. sodium proton antiporter (H:NA is 1.5) (periplasm) (rxn08982_c)
   3 H+ [extracellular] + 2 Na+ [extracellular] ⇌ 3 H+ [cytosol] + 2 Na+ [cytosol]

23. MAN6P transport in/out via proton symport (rxn05676_c)
   D-mannose-6-phosphate [extracellular] + H+ [extracellular] ⇌ H+ [cytosol] + D-mannose-6-phosphate [cytosol]

24. Mannose-6-phosphate transport via phosphate antiport (periplasm) (rxn08879_c)
   2 Phosphate [extracellular] + D-mannose-6-phosphate [extracellular] ⇌ 2 Phosphate [cytosol] + D-mannose-6-phosphate [cytosol]

25. Nicotinamide Transport (rxn10867_c)
   Nicotinamide [extracellular] ⇌ Nicotinamide [cytosol]

26. TRANS-RXN0-240.cp (rxn29122_c)
   BIOT [extracellular] ⇌ BIOT [cytosol]

27. Folate Transport (Plasma Membrane) (rxn29888_c)
   Folate [extracellular] ⇌ Folate [cytosol]

28. Cotransport of L-methionine and H+ (rxn47471_c)
   2 L-Methionine [extracellular] + 2 H+ [extracellular] ⇌ 2 L-Methionine [cytosol] + 2 H+ [cytosol]

29. Chloride/Proton Antiport (rxn08233_c)
   2 Cl- [extracellular] + H+ [extracellular] ⇌ H+ [cytosol] + 2 Cl- [cytosol]

30. L-isoleucine transport via diffusion (extracellular to periplasm) (rxn08747_c)
   L-Isoleucine [extracellular] ⇌ L-Isoleucine [cytosol]

31. L-tyrosine transport via diffusion (extracellular to periplasm) (rxn09339_c)
   L-Tyrosine [extracellular] ⇌ L-Tyrosine [cytosol]

32. sucrose transport transport via diffusion (extracellular to periplasm) (rxn09275_c)
   Sucrose [extracellular] ⇌ Sucrose [cytosol]

33. magnesium transport in/out via permease (no H+) (rxn05616_c), EC 1.A.35.-.-
   Mg [extracellular] ⇌ Mg [cytosol]

34. Cotransport of L-cysteine and H+ (rxn47074_c)
   2 H+ [extracellular] + 2 L-Cysteine [extracellular] ⇌ 2 H+ [cytosol] + 2 L-Cysteine [cytosol]

35. Trans-Rxnbwi-115362.Ce.Maizeexp.Asn_Asn (rxn05220_c)
   L-Asparagine [extracellular] ⇌ L-Asparagine [cytosol]

36. Atp Phosphohydrolase (Polar-Amino-Acid-Importing) (rxn05169_c), EC 3.6.3.21
   L-Threonine [extracellular] + H2O [extracellular] + ATP [cytosol] → ADP [cytosol] + Phosphate [cytosol] + H+ [cytosol] + L-Threonine [cytosol]

37. D-Glucose Transport Via Pep:Pyr Pts (rxn05226_c)
   D-Glucose [extracellular] + Phosphoenolpyruvate [cytosol] → Pyruvate [cytosol] + D-glucose-6-phosphate [cytosol]

38. Cotransport of L-glycine and H+ (rxn42058_c)
   2 Glycine [extracellular] + 2 H+ [extracellular] ⇌ 2 Glycine [cytosol] + 2 H+ [cytosol]

39. Cotransport of L-alanine and H+ (rxn47859_c)
   2 L-Alanine [extracellular] + 2 H+ [extracellular] ⇌ 2 L-Alanine [cytosol] + 2 H+ [cytosol]

40. Cotransport of L-serine and H+ (rxn42988_c)
   2 L-Serine [extracellular] + 2 H+ [extracellular] ⇌ 2 L-Serine [cytosol] + 2 H+ [cytosol]